FOLATE-SYN-GS1 in an organism or community that the file does not name
Subsystem of GCA_000026225.1 (dienerlab/2026_strain_course), a genome-scale metabolic model of an organism or community that the file does not name. It holds 21 reactions and 20 genes.

reaction | equation | compartment | EC | gene rule | PMID
rxn00299_c0: GTP 7,8-8,9-dihydrolase | H2O + GTP -> 2 H+ + Formate + 7,8-Dihydroneopterin 3'-triphosphate | cytosol | 3.5.4.16 | CU928158_2_2126 | -
rxn03419_c0: formamidopyrimidine nucleoside triphosphate amidohydrolase | H2O + Formamidopyrimidine nucleoside triphosphate <-> H+ + Formate + 2,5-Diaminopyrimidine nucleoside triphosphate | cytosol | 3.5.4.16 | CU928158_2_2126 | -
rxn03421_c0: 2,5-Diaminopyrimidine nucleoside triphosphate mutase | 2,5-Diaminopyrimidine nucleoside triphosphate <-> 2,5-Diamino-6-(5'-triphosphoryl-3',4'-trihydroxy-2'-oxopentyl)- amino-4-oxopyrimidine | cytosol | 3.5.4.16 | CU928158_2_2126 | -
rxn03174_c0: 2-Amino-4-hydroxy-6-(erythro-1,2,3-trihydroxypropyl) dihydropteridine triphosphate hydrolase | 2,5-Diamino-6-(5'-triphosphoryl-3',4'-trihydroxy-2'-oxopentyl)- amino-4-oxopyrimidine -> H2O + 7,8-Dihydroneopterin 3'-triphosphate | cytosol | 3.5.4.16 | CU928158_2_2126 | -
rxn03167_c0: 2-Amino-4-hydroxy-6-(erythro-1,2,3-trihydroxypropyl) dihydropteridine triphosphate phosphohydrolase (alkaline optimum) | 3 H2O + 7,8-Dihydroneopterin 3'-triphosphate -> 3 Phosphate + 2 H+ + Dihydroneopterin | cytosol | 3.1.3.1 | CU928158_2_1074 or CU928158_2_1214 or CU928158_2_1589 or CU928158_2_2508 or CU928158_2_2893 or CU928158_2_297 or CU928158_2_2985 or CU928158_2_3064 or CU928158_2_3789 or CU928158_2_3930 | -
rxn02504_c0: 2-amino-4-hydroxy-6-(D-erythro-1,2,3-trihydroxypropyl)-7,8-dihydropteridine glycolaldehyde-lyase | Dihydroneopterin -> Glycolaldehyde + 6-hydroxymethyl dihydropterin | cytosol | 4.1.2.25 | CU928158_2_2854 | -
rxn02200_c0: 2-amino-4-hydroxy-6-hydroxymethyl-7,8-dihydropteridine:4-aminobenzoate 2-amino-4-hydroxydihydropteridine-6-methenyltransferase | ABEE + 6-hydroxymethyl dihydropterin -> H2O + Dihydropteroate | cytosol | 2.5.1.15 | CU928158_2_2999 | -
rxn01603_c0: 7,8-dihydropteroate:L-glutamate ligase (ADP-forming) | ATP + L-Glutamate + Dihydropteroate -> Phosphate + H+ + ADP + Dihydrofolate | cytosol | 6.3.2.12 | CU928158_2_785 | -
rxn00684_c0: 5,6,7,8-Tetrahydrofolate:NAD+ oxidoreductase | NAD + Tetrahydrofolate <-> H+ + NADH + Dihydrofolate | cytosol | 1.5.1.3 | CU928158_2_1341 or CU928158_2_1573 or CU928158_2_1727 or CU928158_2_2307 or CU928158_2_3764 or CU928158_2_53 | -
rxn00686_c0: 5,6,7,8-Tetrahydrofolate:NADP+ oxidoreductase | NADP + Tetrahydrofolate <-> H+ + NADPH + Dihydrofolate | cytosol | 1.5.1.3 | CU928158_2_1341 or CU928158_2_1573 or CU928158_2_1727 or CU928158_2_2307 or CU928158_2_3764 or CU928158_2_53 | -
rxn01601_c0: Dihydrofolate:NAD+ oxidoreductase | NAD + Dihydrofolate <-> H+ + NADH + Folate | cytosol | 1.5.1.3 | CU928158_2_1341 or CU928158_2_1573 or CU928158_2_1727 or CU928158_2_2307 or CU928158_2_3764 or CU928158_2_53 | -
rxn01602_c0: Dihydrofolate:NADP+ oxidoreductase | H+ + NADPH + Folate -> NADP + Dihydrofolate | cytosol | 1.5.1.3 | CU928158_2_1341 or CU928158_2_1573 or CU928158_2_1727 or CU928158_2_2307 or CU928158_2_3764 or CU928158_2_53 | -
rxn12649_c0: 5,6,7,8-tetrahydrofolate:NADP+ oxidoreductase | 2 H+ + 2 NADPH + Folate -> 2 NADP + Tetrahydrofolate | cytosol | 1.5.1.3 | CU928158_2_1341 or CU928158_2_1573 or CU928158_2_1727 or CU928158_2_2307 or CU928158_2_3764 or CU928158_2_53 | -
rxn14120_c0: 5,6,7,8-Tetrahydrofolate:NAD+ oxidoreductase | 2 H+ + 2 NADH + Folate -> 2 NAD + Tetrahydrofolate | cytosol | 1.5.1.3 | CU928158_2_1341 or CU928158_2_1573 or CU928158_2_1727 or CU928158_2_2307 or CU928158_2_3764 or CU928158_2_53 | -
rxn00302_c0: GTP 8,9-hydrolase | H2O + GTP -> H+ + Formamidopyrimidine nucleoside triphosphate | cytosol | 3.5.4.16 | CU928158_2_2126 | -
rxn00743_c0: Glycerone phosphate phosphohydrolase (alkaline optimum) | H2O + Glycerone-phosphate -> Phosphate + Glycerone | cytosol | 3.1.3.1 | CU928158_2_1074 or CU928158_2_1214 or CU928158_2_1589 or CU928158_2_2508 or CU928158_2_2893 or CU928158_2_297 or CU928158_2_2985 or CU928158_2_3064 or CU928158_2_3789 or CU928158_2_3930 | -
rxn01210_c0: 10-Formyltetrahydrofolate:L-glutamate ligase (ADP-forming) | ATP + L-Glutamate + 10-Formyltetrahydrofolate -> Phosphate + H+ + ADP + 10-Formyl-THF-L-glutamate | cytosol | 6.3.2.12 | CU928158_2_785 | -
rxn01539_c0: thiamin monophosphate phosphohydrolase | H2O + Thiamine phosphate -> Phosphate + Thiamin | cytosol | 3.1.3.1 | CU928158_2_1074 or CU928158_2_1214 or CU928158_2_1589 or CU928158_2_2508 or CU928158_2_2893 or CU928158_2_297 or CU928158_2_2985 or CU928158_2_3064 or CU928158_2_3789 or CU928158_2_3930 | -
rxn02166_c0: 4-Nitrophenyl phosphate phosphohydrolase | H2O + 4-Nitrophenyl phosphate -> Phosphate + PNP | cytosol | 3.1.3.1 | CU928158_2_1074 or CU928158_2_1214 or CU928158_2_1589 or CU928158_2_2508 or CU928158_2_2893 or CU928158_2_297 or CU928158_2_2985 or CU928158_2_3064 or CU928158_2_3789 or CU928158_2_3930 | -
rxn02201_c0: 2-amino-4-hydroxy-6-hydroxymethyl-7,8-dihydropteridine-diphosphate:4-aminobenzoate 2-amino-4-hydroxydihydropteridine-6-methenyltransferase | ABEE + 2-Amino-4-hydroxy-6-hydroxymethyl-7-8-dihydropteridinediphosphate -> PPi + H+ + Dihydropteroate | cytosol | 2.5.1.15 | CU928158_2_2999 | -
rxn25123_c0: alkaline phosphatase | H2O + ethylphosphate -> Phosphate + Ethanol | cytosol | 3.1.3.1 | CU928158_2_1074 or CU928158_2_1214 or CU928158_2_1589 or CU928158_2_2508 or CU928158_2_2893 or CU928158_2_297 or CU928158_2_2985 or CU928158_2_3064 or CU928158_2_3789 or CU928158_2_3930 | -